EMBL GEMs Bacteroides luti DSM 26991: Amino Acid Metabolism
Organism: Bacteroides luti DSM 26991
8 reactions and 6 genes.
The model file names no subsystems; reactions are grouped by the subsystem or pathway that their identifiers have in BiGG, VMH, KEGG or MetaCyc, so a group may be only a fragment of its pathway.

- L-Alanine + H2O + Nicotinamide adenine dinucleotide -> H+ + Nicotinamide adenine dinucleotide - reduced + Ammonium + Pyruvate in the cytosol. L-alanine dehydrogenase (EC 1.4.1.1), encoded by WP_073404317.1.
- L-Aspartate 4-semialdehyde + H+ + Nicotinamide adenine dinucleotide phosphate - reduced + Putrescine -> H2O + Nicotinamide adenine dinucleotide phosphate + Carboxyspermidine in the cytosol. Carboxyspermidine dehydrogenase (EC 1.5.1.43), encoded by WP_073402591.1.
- H+ + Carboxyspermidine -> CO2 + Spermidine in the cytosol. Carboxynorspermidine decarboxylase (EC 4.1.1.96), encoded by WP_073398619.1.
- LL-2,6-Diaminoheptanedioate + 2-Oxoglutarate -> L-Glutamate + H+ + H2O + 2,3,4,5-Tetrahydrodipicolinate in the cytosol. LL-diaminopimelate aminotransferase (EC 2.6.1.83), encoded by WP_073401247.1.
- ATP + Coenzyme A + 4-Hydroxyphenylacetate -> AMP + Diphosphate + 4 Hydroxyphenylacetyl CoA C29H42N7O18P3S in the cytosol. Phenylacetate-CoA ligase (hydroxyphenylacetate) (EC 6.2.1.-), encoded by WP_073398742.1.
- ATP + Coenzyme A + Indole 3 acetate -> AMP + Diphosphate + S-2-(indol-3-yl)acetyl-CoA in the cytosol. Phenylacetate-CoA ligase (indoleacetate), encoded by WP_073398742.1.
- L-Glutamate 5-semialdehyde + H2O + Nicotinamide adenine dinucleotide -> L-Glutamate + 2 H+ + Nicotinamide adenine dinucleotide - reduced in the cytosol. PUTA3 (EC 1.2.1.88), encoded by WP_073402645.1.
- L-Homoserine + O-Phospho-L-serine -> O-Phospho-L-homoserine + L-Serine in the cytosol. Phosphoserine:homoserine phosphotransferase, no gene assigned.